output_orthofinder_from_IAI1 (PaulineGHG/aucomana): sucrose degradation II (sucrose synthase)
Organism: an organism or community that the file does not name
4 reactions and 6 genes.

- β-D-fructofuranose + ATP -> H+ + β-D-fructofuranose 6-phosphate + ADP in the cytosol. manno(fructo)kinase, encoded by (LF82_1256) or (LF82_517 and LF82_523).
- D-glucopyranose 6-phosphate <-> β-D-fructofuranose 6-phosphate in the cytosol. glucosephosphate isomerase, encoded by LF82_1629.
- α-D-glucopyranose 1-phosphate + H+ + UTP <-> UDP-α-D-glucose + diphosphate in the cytosol. glucose-1-phosphate uridylyltransferase, encoded by LF82_0800.
- α-D-glucopyranose 1-phosphate <-> D-glucopyranose 6-phosphate in the cytosol. phosphoglucomutase, encoded by LF82_1632.

Genes: LF82_1256, LF82_517, LF82_523, LF82_0800, LF82_1629, LF82_1632